Diacylglycerol O-acyltransferase (Diacylglycerol O-acyltransferase 1, DGAT1, UniProt O75907) (part 52 of 91)

Organism: Homo sapiens

Reactions catalysed:
DG(10:0/i-24:0/0:0) + Octanoyl-CoA => TG(10:0/i-24:0/8:0) + Coenzyme A
DG(10:0/i-24:0/0:0) + Anteisotridecanoyl-CoA => TG(10:0/i-24:0/a-13:0) + Coenzyme A
DG(10:0/i-24:0/0:0) + Anteisopentadecanoyl-CoA => TG(10:0/i-24:0/a-15:0) + Coenzyme A
DG(10:0/i-24:0/0:0) + Anteisoheptadecanoyl-CoA => TG(10:0/i-24:0/a-17:0) + Coenzyme A
DG(10:0/i-24:0/0:0) + Anteisoheneicosanoyl-CoA => TG(10:0/i-24:0/a-21:0) + Coenzyme A
DG(10:0/i-24:0/0:0) + Anteisopentacosanoyl-CoA => TG(10:0/i-24:0/a-25:0) + Coenzyme A
DG(10:0/i-24:0/0:0) + Isododecanoyl-CoA => TG(10:0/i-24:0/i-12:0) + Coenzyme A
DG(10:0/i-24:0/0:0) + Isotridecanoyl-CoA => TG(10:0/i-24:0/i-13:0) + Coenzyme A
DG(10:0/i-24:0/0:0) + Isotetradecanoyl-CoA => TG(10:0/i-24:0/i-14:0) + Coenzyme A
DG(10:0/i-24:0/0:0) + Isopentadecanoyl-CoA => TG(10:0/i-24:0/i-15:0) + Coenzyme A
DG(10:0/i-24:0/0:0) + Isohexadecanoyl-CoA => TG(10:0/i-24:0/i-16:0) + Coenzyme A
DG(10:0/i-24:0/0:0) + Isoheptadecanoyl-CoA => TG(10:0/i-24:0/i-17:0) + Coenzyme A
DG(10:0/i-24:0/0:0) + Isooctadecanoyl-CoA => TG(10:0/i-24:0/i-18:0) + Coenzyme A
DG(10:0/i-24:0/0:0) + Isononadecanoyl-CoA => TG(10:0/i-24:0/i-19:0) + Coenzyme A
DG(10:0/i-24:0/0:0) + Isoeicosanoyl-CoA => TG(10:0/i-24:0/i-20:0) + Coenzyme A
DG(10:0/i-24:0/0:0) + Isoheneicosanoyl-CoA => TG(10:0/i-24:0/i-21:0) + Coenzyme A
DG(10:0/i-24:0/0:0) + Isodocosanoyl-CoA => TG(10:0/i-24:0/i-22:0) + Coenzyme A
DG(10:0/i-24:0/0:0) + Isotetracosanoyl-CoA => TG(10:0/i-24:0/i-24:0) + Coenzyme A
DG(14:0/14:0/0:0) + Dihomo-γ-Linolenoyl-CoA => TG(14:0/14:0/20:3(8Z,11Z,14Z)) + Coenzyme A
DG(14:0/14:1(9Z)/0:0) + Eicosadienoyl-CoA => TG(14:0/14:1(9Z)/20:2(11Z,14Z)) + Coenzyme A
DG(14:0/14:1(9Z)/0:0) + Dihomo-γ-Linolenoyl-CoA => TG(14:0/14:1(9Z)/20:3(8Z,11Z,14Z)) + Coenzyme A
DG(14:0/15:0/0:0) + Eicosadienoyl-CoA => TG(14:0/15:0/20:2(11Z,14Z)) + Coenzyme A
DG(14:0/15:0/0:0) + Dihomo-γ-Linolenoyl-CoA => TG(14:0/15:0/20:3(8Z,11Z,14Z)) + Coenzyme A
DG(14:0/16:0/0:0) + Eicosadienoyl-CoA => TG(14:0/16:0/20:2(11Z,14Z)) + Coenzyme A
DG(14:0/16:0/0:0) + Dihomo-γ-Linolenoyl-CoA => TG(14:0/16:0/20:3(8Z,11Z,14Z)) + Coenzyme A
DG(14:0/16:1(9Z)/0:0) + Eicosadienoyl-CoA => TG(14:0/16:1(9Z)/20:2(11Z,14Z)) + Coenzyme A
DG(14:0/16:1(9Z)/0:0) + Dihomo-γ-Linolenoyl-CoA => TG(14:0/16:1(9Z)/20:3(8Z,11Z,14Z)) + Coenzyme A
DG(14:0/18:0/0:0) + Eicosadienoyl-CoA => TG(14:0/18:0/20:2(11Z,14Z)) + Coenzyme A
DG(14:0/18:0/0:0) + Dihomo-γ-Linolenoyl-CoA => TG(14:0/18:0/20:3(8Z,11Z,14Z)) + Coenzyme A
DG(14:0/18:1(11Z)/0:0) + Eicosadienoyl-CoA => TG(14:0/18:1(11Z)/20:2(11Z,14Z)) + Coenzyme A
DG(14:0/18:1(11Z)/0:0) + Dihomo-γ-Linolenoyl-CoA => TG(14:0/18:1(11Z)/20:3(8Z,11Z,14Z)) + Coenzyme A
DG(14:0/18:1(9Z)/0:0) + Eicosadienoyl-CoA => TG(14:0/18:1(9Z)/20:2(11Z,14Z)) + Coenzyme A
DG(14:0/18:1(9Z)/0:0) + Dihomo-γ-Linolenoyl-CoA => TG(14:0/18:1(9Z)/20:3(8Z,11Z,14Z)) + Coenzyme A
DG(14:0/18:2(9Z,12Z)/0:0) + Eicosadienoyl-CoA => TG(14:0/18:2(9Z,12Z)/20:2(11Z,14Z)) + Coenzyme A
DG(14:0/18:2(9Z,12Z)/0:0) + Dihomo-γ-Linolenoyl-CoA => TG(14:0/18:2(9Z,12Z)/20:3(8Z,11Z,14Z)) + Coenzyme A
DG(14:0/18:3(6Z,9Z,12Z)/0:0) + Eicosadienoyl-CoA => TG(14:0/18:3(6Z,9Z,12Z)/20:2(11Z,14Z)) + Coenzyme A
DG(14:0/18:3(6Z,9Z,12Z)/0:0) + Dihomo-γ-Linolenoyl-CoA => TG(14:0/18:3(6Z,9Z,12Z)/20:3(8Z,11Z,14Z)) + Coenzyme A
DG(14:0/18:3(9Z,12Z,15Z)/0:0) + Eicosadienoyl-CoA => TG(14:0/18:3(9Z,12Z,15Z)/20:2(11Z,14Z)) + Coenzyme A
DG(14:0/18:3(9Z,12Z,15Z)/0:0) + Dihomo-γ-Linolenoyl-CoA => TG(14:0/18:3(9Z,12Z,15Z)/20:3(8Z,11Z,14Z)) + Coenzyme A
DG(14:0/18:4(6Z,9Z,12Z,15Z)/0:0) + Eicosadienoyl-CoA => TG(14:0/18:4(6Z,9Z,12Z,15Z)/20:2(11Z,14Z)) + Coenzyme A
DG(14:0/18:4(6Z,9Z,12Z,15Z)/0:0) + Dihomo-γ-Linolenoyl-CoA => TG(14:0/18:4(6Z,9Z,12Z,15Z)/20:3(8Z,11Z,14Z)) + Coenzyme A
DG(14:0/20:0/0:0) + Eicosadienoyl-CoA => TG(14:0/20:0/20:2(11Z,14Z)) + Coenzyme A
DG(14:0/20:0/0:0) + Dihomo-γ-Linolenoyl-CoA => TG(14:0/20:0/20:3(8Z,11Z,14Z)) + Coenzyme A
DG(14:0/20:1(11Z)/0:0) + Eicosadienoyl-CoA => TG(14:0/20:1(11Z)/20:2(11Z,14Z)) + Coenzyme A
DG(14:0/20:1(11Z)/0:0) + Dihomo-γ-Linolenoyl-CoA => TG(14:0/20:1(11Z)/20:3(8Z,11Z,14Z)) + Coenzyme A
DG(14:0/20:2(11Z,14Z)/0:0) + Tetradecanoyl-CoA  => TG(14:0/20:2(11Z,14Z)/14:0) + Coenzyme A
DG(14:0/20:2(11Z,14Z)/0:0) + Myristoleoyl-CoA => TG(14:0/20:2(11Z,14Z)/14:1(9Z)) + Coenzyme A
DG(14:0/20:2(11Z,14Z)/0:0) + Pentadecanoyl-CoA => TG(14:0/20:2(11Z,14Z)/15:0) + Coenzyme A
DG(14:0/20:2(11Z,14Z)/0:0) + Palmityl-CoA => TG(14:0/20:2(11Z,14Z)/16:0) + Coenzyme A
DG(14:0/20:2(11Z,14Z)/0:0) + Palmitoleyl-CoA => TG(14:0/20:2(11Z,14Z)/16:1(9Z)) + Coenzyme A
DG(14:0/20:2(11Z,14Z)/0:0) + Stearoyl-CoA => TG(14:0/20:2(11Z,14Z)/18:0) + Coenzyme A
DG(14:0/20:2(11Z,14Z)/0:0) + cis-Vaccenoyl-CoA => TG(14:0/20:2(11Z,14Z)/18:1(11Z)) + Coenzyme A
DG(14:0/20:2(11Z,14Z)/0:0) + Oleoyl-CoA => TG(14:0/20:2(11Z,14Z)/18:1(9Z)) + Coenzyme A
DG(14:0/20:2(11Z,14Z)/0:0) + Linoleoyl-CoA => TG(14:0/20:2(11Z,14Z)/18:2(9Z,12Z)) + Coenzyme A
DG(14:0/20:2(11Z,14Z)/0:0) + γ-Linolenoyl-CoA => TG(14:0/20:2(11Z,14Z)/18:3(6Z,9Z,12Z)) + Coenzyme A
DG(14:0/20:2(11Z,14Z)/0:0) + α-Linolenoyl-CoA => TG(14:0/20:2(11Z,14Z)/18:3(9Z,12Z,15Z)) + Coenzyme A
DG(14:0/20:2(11Z,14Z)/0:0) + Stearidonoyl-CoA => TG(14:0/20:2(11Z,14Z)/18:4(6Z,9Z,12Z,15Z)) + Coenzyme A
DG(14:0/20:2(11Z,14Z)/0:0) + Eicosanoyl-CoA => TG(14:0/20:2(11Z,14Z)/20:0) + Coenzyme A
DG(14:0/20:2(11Z,14Z)/0:0) + Gondoyl-CoA => TG(14:0/20:2(11Z,14Z)/20:1(11Z)) + Coenzyme A
DG(14:0/20:2(11Z,14Z)/0:0) + Eicosadienoyl-CoA => TG(14:0/20:2(11Z,14Z)/20:2(11Z,14Z)) + Coenzyme A
DG(14:0/20:2(11Z,14Z)/0:0) + Meadoyl-CoA => TG(14:0/20:2(11Z,14Z)/20:3(5Z,8Z,11Z)) + Coenzyme A
DG(14:0/20:2(11Z,14Z)/0:0) + Dihomo-γ-Linolenoyl-CoA => TG(14:0/20:2(11Z,14Z)/20:3(8Z,11Z,14Z)) + Coenzyme A
DG(14:0/20:2(11Z,14Z)/0:0) + Arachidonyl-CoA => TG(14:0/20:2(11Z,14Z)/20:4(5Z,8Z,11Z,14Z)) + Coenzyme A
DG(14:0/20:2(11Z,14Z)/0:0) + Eicosatetraenoyl-CoA => TG(14:0/20:2(11Z,14Z)/20:4(8Z,11Z,14Z,17Z)) + Coenzyme A
DG(14:0/20:2(11Z,14Z)/0:0) + Eicosapentaenoyl-CoA => TG(14:0/20:2(11Z,14Z)/20:5(5Z,8Z,11Z,14Z,17Z)) + Coenzyme A
DG(14:0/20:2(11Z,14Z)/0:0) + Docosanoyl-CoA => TG(14:0/20:2(11Z,14Z)/22:0) + Coenzyme A
DG(14:0/20:2(11Z,14Z)/0:0) + Erucoyl-CoA => TG(14:0/20:2(11Z,14Z)/22:1(13Z)) + Coenzyme A
DG(14:0/20:2(11Z,14Z)/0:0) + Docosadienoyl-CoA => TG(14:0/20:2(11Z,14Z)/22:2(13Z,16Z)) + Coenzyme A
DG(14:0/20:2(11Z,14Z)/0:0) + Adrenoyl-CoA => TG(14:0/20:2(11Z,14Z)/22:4(7Z,10Z,13Z,16Z)) + Coenzyme A
DG(14:0/20:2(11Z,14Z)/0:0) + Osbondoyl-CoA => TG(14:0/20:2(11Z,14Z)/22:5(4Z,7Z,10Z,13Z,16Z)) + Coenzyme A
DG(14:0/20:2(11Z,14Z)/0:0) + Clupanodonoyl-CoA => TG(14:0/20:2(11Z,14Z)/22:5(7Z,10Z,13Z,16Z,19Z)) + Coenzyme A
DG(14:0/20:2(11Z,14Z)/0:0) + Docosahexaenoyl-CoA => TG(14:0/20:2(11Z,14Z)/22:6(4Z,7Z,10Z,13Z,16Z,19Z)) + Coenzyme A
DG(14:0/20:2(11Z,14Z)/0:0) + Tetracosanoyl-CoA   => TG(14:0/20:2(11Z,14Z)/24:0) + Coenzyme A
DG(14:0/20:2(11Z,14Z)/0:0) + Nervonoyl-CoA => TG(14:0/20:2(11Z,14Z)/24:1(15Z)) + Coenzyme A
DG(14:0/20:3(5Z,8Z,11Z)/0:0) + Eicosadienoyl-CoA => TG(14:0/20:3(5Z,8Z,11Z)/20:2(11Z,14Z)) + Coenzyme A
DG(14:0/20:3(5Z,8Z,11Z)/0:0) + Dihomo-γ-Linolenoyl-CoA => TG(14:0/20:3(5Z,8Z,11Z)/20:3(8Z,11Z,14Z)) + Coenzyme A
DG(14:0/20:3(8Z,11Z,14Z)/0:0) + Tetradecanoyl-CoA  => TG(14:0/20:3(8Z,11Z,14Z)/14:0) + Coenzyme A
DG(14:0/20:3(8Z,11Z,14Z)/0:0) + Myristoleoyl-CoA => TG(14:0/20:3(8Z,11Z,14Z)/14:1(9Z)) + Coenzyme A
DG(14:0/20:3(8Z,11Z,14Z)/0:0) + Pentadecanoyl-CoA => TG(14:0/20:3(8Z,11Z,14Z)/15:0) + Coenzyme A
DG(14:0/20:3(8Z,11Z,14Z)/0:0) + Palmityl-CoA => TG(14:0/20:3(8Z,11Z,14Z)/16:0) + Coenzyme A
DG(14:0/20:3(8Z,11Z,14Z)/0:0) + Palmitoleyl-CoA => TG(14:0/20:3(8Z,11Z,14Z)/16:1(9Z)) + Coenzyme A
DG(14:0/20:3(8Z,11Z,14Z)/0:0) + Stearoyl-CoA => TG(14:0/20:3(8Z,11Z,14Z)/18:0) + Coenzyme A
DG(14:0/20:3(8Z,11Z,14Z)/0:0) + cis-Vaccenoyl-CoA => TG(14:0/20:3(8Z,11Z,14Z)/18:1(11Z)) + Coenzyme A
DG(14:0/20:3(8Z,11Z,14Z)/0:0) + Oleoyl-CoA => TG(14:0/20:3(8Z,11Z,14Z)/18:1(9Z)) + Coenzyme A
DG(14:0/20:3(8Z,11Z,14Z)/0:0) + Linoleoyl-CoA => TG(14:0/20:3(8Z,11Z,14Z)/18:2(9Z,12Z)) + Coenzyme A
DG(14:0/20:3(8Z,11Z,14Z)/0:0) + γ-Linolenoyl-CoA => TG(14:0/20:3(8Z,11Z,14Z)/18:3(6Z,9Z,12Z)) + Coenzyme A
DG(14:0/20:3(8Z,11Z,14Z)/0:0) + α-Linolenoyl-CoA => TG(14:0/20:3(8Z,11Z,14Z)/18:3(9Z,12Z,15Z)) + Coenzyme A
DG(14:0/20:3(8Z,11Z,14Z)/0:0) + Stearidonoyl-CoA => TG(14:0/20:3(8Z,11Z,14Z)/18:4(6Z,9Z,12Z,15Z)) + Coenzyme A
DG(14:0/20:3(8Z,11Z,14Z)/0:0) + Eicosanoyl-CoA => TG(14:0/20:3(8Z,11Z,14Z)/20:0) + Coenzyme A
DG(14:0/20:3(8Z,11Z,14Z)/0:0) + Gondoyl-CoA => TG(14:0/20:3(8Z,11Z,14Z)/20:1(11Z)) + Coenzyme A
DG(14:0/20:3(8Z,11Z,14Z)/0:0) + Eicosadienoyl-CoA => TG(14:0/20:3(8Z,11Z,14Z)/20:2(11Z,14Z)) + Coenzyme A
DG(14:0/20:3(8Z,11Z,14Z)/0:0) + Meadoyl-CoA => TG(14:0/20:3(8Z,11Z,14Z)/20:3(5Z,8Z,11Z)) + Coenzyme A
DG(14:0/20:3(8Z,11Z,14Z)/0:0) + Dihomo-γ-Linolenoyl-CoA => TG(14:0/20:3(8Z,11Z,14Z)/20:3(8Z,11Z,14Z)) + Coenzyme A
DG(14:0/20:3(8Z,11Z,14Z)/0:0) + Arachidonyl-CoA => TG(14:0/20:3(8Z,11Z,14Z)/20:4(5Z,8Z,11Z,14Z)) + Coenzyme A
DG(14:0/20:3(8Z,11Z,14Z)/0:0) + Eicosatetraenoyl-CoA => TG(14:0/20:3(8Z,11Z,14Z)/20:4(8Z,11Z,14Z,17Z)) + Coenzyme A
DG(14:0/20:3(8Z,11Z,14Z)/0:0) + Eicosapentaenoyl-CoA => TG(14:0/20:3(8Z,11Z,14Z)/20:5(5Z,8Z,11Z,14Z,17Z)) + Coenzyme A
DG(14:0/20:3(8Z,11Z,14Z)/0:0) + Docosanoyl-CoA => TG(14:0/20:3(8Z,11Z,14Z)/22:0) + Coenzyme A
DG(14:0/20:3(8Z,11Z,14Z)/0:0) + Erucoyl-CoA => TG(14:0/20:3(8Z,11Z,14Z)/22:1(13Z)) + Coenzyme A
DG(14:0/20:3(8Z,11Z,14Z)/0:0) + Docosadienoyl-CoA => TG(14:0/20:3(8Z,11Z,14Z)/22:2(13Z,16Z)) + Coenzyme A
DG(14:0/20:3(8Z,11Z,14Z)/0:0) + Adrenoyl-CoA => TG(14:0/20:3(8Z,11Z,14Z)/22:4(7Z,10Z,13Z,16Z)) + Coenzyme A
DG(14:0/20:3(8Z,11Z,14Z)/0:0) + Osbondoyl-CoA => TG(14:0/20:3(8Z,11Z,14Z)/22:5(4Z,7Z,10Z,13Z,16Z)) + Coenzyme A
DG(14:0/20:3(8Z,11Z,14Z)/0:0) + Clupanodonoyl-CoA => TG(14:0/20:3(8Z,11Z,14Z)/22:5(7Z,10Z,13Z,16Z,19Z)) + Coenzyme A
DG(14:0/20:3(8Z,11Z,14Z)/0:0) + Docosahexaenoyl-CoA => TG(14:0/20:3(8Z,11Z,14Z)/22:6(4Z,7Z,10Z,13Z,16Z,19Z)) + Coenzyme A
DG(14:0/20:3(8Z,11Z,14Z)/0:0) + Tetracosanoyl-CoA   => TG(14:0/20:3(8Z,11Z,14Z)/24:0) + Coenzyme A
DG(14:0/20:3(8Z,11Z,14Z)/0:0) + Nervonoyl-CoA => TG(14:0/20:3(8Z,11Z,14Z)/24:1(15Z)) + Coenzyme A
DG(14:0/20:4(5Z,8Z,11Z,14Z)/0:0) + Eicosadienoyl-CoA => TG(14:0/20:4(5Z,8Z,11Z,14Z)/20:2(11Z,14Z)) + Coenzyme A
DG(14:0/20:4(5Z,8Z,11Z,14Z)/0:0) + Dihomo-γ-Linolenoyl-CoA => TG(14:0/20:4(5Z,8Z,11Z,14Z)/20:3(8Z,11Z,14Z)) + Coenzyme A
DG(14:0/20:4(8Z,11Z,14Z,17Z)/0:0) + Eicosadienoyl-CoA => TG(14:0/20:4(8Z,11Z,14Z,17Z)/20:2(11Z,14Z)) + Coenzyme A
DG(14:0/20:4(8Z,11Z,14Z,17Z)/0:0) + Dihomo-γ-Linolenoyl-CoA => TG(14:0/20:4(8Z,11Z,14Z,17Z)/20:3(8Z,11Z,14Z)) + Coenzyme A
DG(14:0/20:5(5Z,8Z,11Z,14Z,17Z)/0:0) + Eicosadienoyl-CoA => TG(14:0/20:5(5Z,8Z,11Z,14Z,17Z)/20:2(11Z,14Z)) + Coenzyme A
DG(14:0/20:5(5Z,8Z,11Z,14Z,17Z)/0:0) + Dihomo-γ-Linolenoyl-CoA => TG(14:0/20:5(5Z,8Z,11Z,14Z,17Z)/20:3(8Z,11Z,14Z)) + Coenzyme A
DG(14:0/22:0/0:0) + Eicosadienoyl-CoA => TG(14:0/22:0/20:2(11Z,14Z)) + Coenzyme A
DG(14:0/22:0/0:0) + Dihomo-γ-Linolenoyl-CoA => TG(14:0/22:0/20:3(8Z,11Z,14Z)) + Coenzyme A
DG(14:0/22:1(13Z)/0:0) + Eicosadienoyl-CoA => TG(14:0/22:1(13Z)/20:2(11Z,14Z)) + Coenzyme A
DG(14:0/22:1(13Z)/0:0) + Dihomo-γ-Linolenoyl-CoA => TG(14:0/22:1(13Z)/20:3(8Z,11Z,14Z)) + Coenzyme A
DG(14:0/22:2(13Z,16Z)/0:0) + Eicosadienoyl-CoA => TG(14:0/22:2(13Z,16Z)/20:2(11Z,14Z)) + Coenzyme A
DG(14:0/22:2(13Z,16Z)/0:0) + Dihomo-γ-Linolenoyl-CoA => TG(14:0/22:2(13Z,16Z)/20:3(8Z,11Z,14Z)) + Coenzyme A
DG(14:0/22:4(7Z,10Z,13Z,16Z)/0:0) + Eicosadienoyl-CoA => TG(14:0/22:4(7Z,10Z,13Z,16Z)/20:2(11Z,14Z)) + Coenzyme A
DG(14:0/22:4(7Z,10Z,13Z,16Z)/0:0) + Dihomo-γ-Linolenoyl-CoA => TG(14:0/22:4(7Z,10Z,13Z,16Z)/20:3(8Z,11Z,14Z)) + Coenzyme A
DG(14:0/22:5(4Z,7Z,10Z,13Z,16Z)/0:0) + Eicosadienoyl-CoA => TG(14:0/22:5(4Z,7Z,10Z,13Z,16Z)/20:2(11Z,14Z)) + Coenzyme A
DG(14:0/22:5(4Z,7Z,10Z,13Z,16Z)/0:0) + Dihomo-γ-Linolenoyl-CoA => TG(14:0/22:5(4Z,7Z,10Z,13Z,16Z)/20:3(8Z,11Z,14Z)) + Coenzyme A
DG(14:0/22:5(7Z,10Z,13Z,16Z,19Z)/0:0) + Eicosadienoyl-CoA => TG(14:0/22:5(7Z,10Z,13Z,16Z,19Z)/20:2(11Z,14Z)) + Coenzyme A
DG(14:0/22:5(7Z,10Z,13Z,16Z,19Z)/0:0) + Dihomo-γ-Linolenoyl-CoA => TG(14:0/22:5(7Z,10Z,13Z,16Z,19Z)/20:3(8Z,11Z,14Z)) + Coenzyme A
DG(14:0/22:6(4Z,7Z,10Z,13Z,16Z,19Z)/0:0) + Eicosadienoyl-CoA => TG(14:0/22:6(4Z,7Z,10Z,13Z,16Z,19Z)/20:2(11Z,14Z)) + Coenzyme A
DG(14:0/22:6(4Z,7Z,10Z,13Z,16Z,19Z)/0:0) + Dihomo-γ-Linolenoyl-CoA => TG(14:0/22:6(4Z,7Z,10Z,13Z,16Z,19Z)/20:3(8Z,11Z,14Z)) + Coenzyme A
DG(14:0/24:0/0:0) + Eicosadienoyl-CoA => TG(14:0/24:0/20:2(11Z,14Z)) + Coenzyme A
DG(14:0/24:0/0:0) + Dihomo-γ-Linolenoyl-CoA => TG(14:0/24:0/20:3(8Z,11Z,14Z)) + Coenzyme A
DG(14:0/24:1(15Z)/0:0) + Eicosadienoyl-CoA => TG(14:0/24:1(15Z)/20:2(11Z,14Z)) + Coenzyme A
DG(14:0/24:1(15Z)/0:0) + Dihomo-γ-Linolenoyl-CoA => TG(14:0/24:1(15Z)/20:3(8Z,11Z,14Z)) + Coenzyme A
DG(14:1(9Z)/14:0/0:0) + Eicosadienoyl-CoA => TG(14:1(9Z)/14:0/20:2(11Z,14Z)) + Coenzyme A
DG(14:1(9Z)/14:0/0:0) + Dihomo-γ-Linolenoyl-CoA => TG(14:1(9Z)/14:0/20:3(8Z,11Z,14Z)) + Coenzyme A
DG(14:1(9Z)/14:1(9Z)/0:0) + Eicosadienoyl-CoA => TG(14:1(9Z)/14:1(9Z)/20:2(11Z,14Z)) + Coenzyme A
DG(14:1(9Z)/14:1(9Z)/0:0) + Dihomo-γ-Linolenoyl-CoA => TG(14:1(9Z)/14:1(9Z)/20:3(8Z,11Z,14Z)) + Coenzyme A
DG(14:1(9Z)/15:0/0:0) + Eicosadienoyl-CoA => TG(14:1(9Z)/15:0/20:2(11Z,14Z)) + Coenzyme A
DG(14:1(9Z)/15:0/0:0) + Dihomo-γ-Linolenoyl-CoA => TG(14:1(9Z)/15:0/20:3(8Z,11Z,14Z)) + Coenzyme A
DG(14:1(9Z)/16:0/0:0) + Eicosadienoyl-CoA => TG(14:1(9Z)/16:0/20:2(11Z,14Z)) + Coenzyme A
DG(14:1(9Z)/16:0/0:0) + Dihomo-γ-Linolenoyl-CoA => TG(14:1(9Z)/16:0/20:3(8Z,11Z,14Z)) + Coenzyme A
DG(14:1(9Z)/16:1(9Z)/0:0) + Eicosadienoyl-CoA => TG(14:1(9Z)/16:1(9Z)/20:2(11Z,14Z)) + Coenzyme A
DG(14:1(9Z)/16:1(9Z)/0:0) + Dihomo-γ-Linolenoyl-CoA => TG(14:1(9Z)/16:1(9Z)/20:3(8Z,11Z,14Z)) + Coenzyme A
DG(14:1(9Z)/18:0/0:0) + Eicosadienoyl-CoA => TG(14:1(9Z)/18:0/20:2(11Z,14Z)) + Coenzyme A
DG(14:1(9Z)/18:0/0:0) + Dihomo-γ-Linolenoyl-CoA => TG(14:1(9Z)/18:0/20:3(8Z,11Z,14Z)) + Coenzyme A
DG(14:1(9Z)/18:1(11Z)/0:0) + Eicosadienoyl-CoA => TG(14:1(9Z)/18:1(11Z)/20:2(11Z,14Z)) + Coenzyme A
DG(14:1(9Z)/18:1(11Z)/0:0) + Dihomo-γ-Linolenoyl-CoA => TG(14:1(9Z)/18:1(11Z)/20:3(8Z,11Z,14Z)) + Coenzyme A
DG(14:1(9Z)/18:1(9Z)/0:0) + Eicosadienoyl-CoA => TG(14:1(9Z)/18:1(9Z)/20:2(11Z,14Z)) + Coenzyme A
DG(14:1(9Z)/18:1(9Z)/0:0) + Dihomo-γ-Linolenoyl-CoA => TG(14:1(9Z)/18:1(9Z)/20:3(8Z,11Z,14Z)) + Coenzyme A
DG(14:1(9Z)/18:2(9Z,12Z)/0:0) + Eicosadienoyl-CoA => TG(14:1(9Z)/18:2(9Z,12Z)/20:2(11Z,14Z)) + Coenzyme A
DG(14:1(9Z)/18:2(9Z,12Z)/0:0) + Dihomo-γ-Linolenoyl-CoA => TG(14:1(9Z)/18:2(9Z,12Z)/20:3(8Z,11Z,14Z)) + Coenzyme A
DG(14:1(9Z)/18:3(6Z,9Z,12Z)/0:0) + Eicosadienoyl-CoA => TG(14:1(9Z)/18:3(6Z,9Z,12Z)/20:2(11Z,14Z)) + Coenzyme A
DG(14:1(9Z)/18:3(6Z,9Z,12Z)/0:0) + Dihomo-γ-Linolenoyl-CoA => TG(14:1(9Z)/18:3(6Z,9Z,12Z)/20:3(8Z,11Z,14Z)) + Coenzyme A
DG(14:1(9Z)/18:3(9Z,12Z,15Z)/0:0) + Eicosadienoyl-CoA => TG(14:1(9Z)/18:3(9Z,12Z,15Z)/20:2(11Z,14Z)) + Coenzyme A
DG(14:1(9Z)/18:3(9Z,12Z,15Z)/0:0) + Dihomo-γ-Linolenoyl-CoA => TG(14:1(9Z)/18:3(9Z,12Z,15Z)/20:3(8Z,11Z,14Z)) + Coenzyme A
DG(14:1(9Z)/18:4(6Z,9Z,12Z,15Z)/0:0) + Eicosadienoyl-CoA => TG(14:1(9Z)/18:4(6Z,9Z,12Z,15Z)/20:2(11Z,14Z)) + Coenzyme A
DG(14:1(9Z)/18:4(6Z,9Z,12Z,15Z)/0:0) + Dihomo-γ-Linolenoyl-CoA => TG(14:1(9Z)/18:4(6Z,9Z,12Z,15Z)/20:3(8Z,11Z,14Z)) + Coenzyme A
DG(14:1(9Z)/20:0/0:0) + Eicosadienoyl-CoA => TG(14:1(9Z)/20:0/20:2(11Z,14Z)) + Coenzyme A
DG(14:1(9Z)/20:0/0:0) + Dihomo-γ-Linolenoyl-CoA => TG(14:1(9Z)/20:0/20:3(8Z,11Z,14Z)) + Coenzyme A
DG(14:1(9Z)/20:1(11Z)/0:0) + Eicosadienoyl-CoA => TG(14:1(9Z)/20:1(11Z)/20:2(11Z,14Z)) + Coenzyme A
DG(14:1(9Z)/20:1(11Z)/0:0) + Dihomo-γ-Linolenoyl-CoA => TG(14:1(9Z)/20:1(11Z)/20:3(8Z,11Z,14Z)) + Coenzyme A
DG(14:1(9Z)/20:2(11Z,14Z)/0:0) + Myristoleoyl-CoA => TG(14:1(9Z)/20:2(11Z,14Z)/14:1(9Z)) + Coenzyme A
DG(14:1(9Z)/20:2(11Z,14Z)/0:0) + Palmitoleyl-CoA => TG(14:1(9Z)/20:2(11Z,14Z)/16:1(9Z)) + Coenzyme A
DG(14:1(9Z)/20:2(11Z,14Z)/0:0) + cis-Vaccenoyl-CoA => TG(14:1(9Z)/20:2(11Z,14Z)/18:1(11Z)) + Coenzyme A
DG(14:1(9Z)/20:2(11Z,14Z)/0:0) + Oleoyl-CoA => TG(14:1(9Z)/20:2(11Z,14Z)/18:1(9Z)) + Coenzyme A
DG(14:1(9Z)/20:2(11Z,14Z)/0:0) + Linoleoyl-CoA => TG(14:1(9Z)/20:2(11Z,14Z)/18:2(9Z,12Z)) + Coenzyme A
DG(14:1(9Z)/20:2(11Z,14Z)/0:0) + γ-Linolenoyl-CoA => TG(14:1(9Z)/20:2(11Z,14Z)/18:3(6Z,9Z,12Z)) + Coenzyme A
DG(14:1(9Z)/20:2(11Z,14Z)/0:0) + α-Linolenoyl-CoA => TG(14:1(9Z)/20:2(11Z,14Z)/18:3(9Z,12Z,15Z)) + Coenzyme A
DG(14:1(9Z)/20:2(11Z,14Z)/0:0) + Stearidonoyl-CoA => TG(14:1(9Z)/20:2(11Z,14Z)/18:4(6Z,9Z,12Z,15Z)) + Coenzyme A
DG(14:1(9Z)/20:2(11Z,14Z)/0:0) + Gondoyl-CoA => TG(14:1(9Z)/20:2(11Z,14Z)/20:1(11Z)) + Coenzyme A
DG(14:1(9Z)/20:2(11Z,14Z)/0:0) + Eicosadienoyl-CoA => TG(14:1(9Z)/20:2(11Z,14Z)/20:2(11Z,14Z)) + Coenzyme A
DG(14:1(9Z)/20:2(11Z,14Z)/0:0) + Meadoyl-CoA => TG(14:1(9Z)/20:2(11Z,14Z)/20:3(5Z,8Z,11Z)) + Coenzyme A
DG(14:1(9Z)/20:2(11Z,14Z)/0:0) + Dihomo-γ-Linolenoyl-CoA => TG(14:1(9Z)/20:2(11Z,14Z)/20:3(8Z,11Z,14Z)) + Coenzyme A
DG(14:1(9Z)/20:2(11Z,14Z)/0:0) + Arachidonyl-CoA => TG(14:1(9Z)/20:2(11Z,14Z)/20:4(5Z,8Z,11Z,14Z)) + Coenzyme A
DG(14:1(9Z)/20:2(11Z,14Z)/0:0) + Eicosatetraenoyl-CoA => TG(14:1(9Z)/20:2(11Z,14Z)/20:4(8Z,11Z,14Z,17Z)) + Coenzyme A
DG(14:1(9Z)/20:2(11Z,14Z)/0:0) + Eicosapentaenoyl-CoA => TG(14:1(9Z)/20:2(11Z,14Z)/20:5(5Z,8Z,11Z,14Z,17Z)) + Coenzyme A
DG(14:1(9Z)/20:2(11Z,14Z)/0:0) + Erucoyl-CoA => TG(14:1(9Z)/20:2(11Z,14Z)/22:1(13Z)) + Coenzyme A
DG(14:1(9Z)/20:2(11Z,14Z)/0:0) + Docosadienoyl-CoA => TG(14:1(9Z)/20:2(11Z,14Z)/22:2(13Z,16Z)) + Coenzyme A
DG(14:1(9Z)/20:2(11Z,14Z)/0:0) + Adrenoyl-CoA => TG(14:1(9Z)/20:2(11Z,14Z)/22:4(7Z,10Z,13Z,16Z)) + Coenzyme A
DG(14:1(9Z)/20:2(11Z,14Z)/0:0) + Osbondoyl-CoA => TG(14:1(9Z)/20:2(11Z,14Z)/22:5(4Z,7Z,10Z,13Z,16Z)) + Coenzyme A
DG(14:1(9Z)/20:2(11Z,14Z)/0:0) + Clupanodonoyl-CoA => TG(14:1(9Z)/20:2(11Z,14Z)/22:5(7Z,10Z,13Z,16Z,19Z)) + Coenzyme A
DG(14:1(9Z)/20:2(11Z,14Z)/0:0) + Docosahexaenoyl-CoA => TG(14:1(9Z)/20:2(11Z,14Z)/22:6(4Z,7Z,10Z,13Z,16Z,19Z)) + Coenzyme A
DG(14:1(9Z)/20:2(11Z,14Z)/0:0) + Nervonoyl-CoA => TG(14:1(9Z)/20:2(11Z,14Z)/24:1(15Z)) + Coenzyme A
DG(14:1(9Z)/20:3(5Z,8Z,11Z)/0:0) + Eicosadienoyl-CoA => TG(14:1(9Z)/20:3(5Z,8Z,11Z)/20:2(11Z,14Z)) + Coenzyme A
DG(14:1(9Z)/20:3(5Z,8Z,11Z)/0:0) + Dihomo-γ-Linolenoyl-CoA => TG(14:1(9Z)/20:3(5Z,8Z,11Z)/20:3(8Z,11Z,14Z)) + Coenzyme A
DG(14:1(9Z)/20:3(8Z,11Z,14Z)/0:0) + Myristoleoyl-CoA => TG(14:1(9Z)/20:3(8Z,11Z,14Z)/14:1(9Z)) + Coenzyme A
DG(14:1(9Z)/20:3(8Z,11Z,14Z)/0:0) + Palmitoleyl-CoA => TG(14:1(9Z)/20:3(8Z,11Z,14Z)/16:1(9Z)) + Coenzyme A
DG(14:1(9Z)/20:3(8Z,11Z,14Z)/0:0) + cis-Vaccenoyl-CoA => TG(14:1(9Z)/20:3(8Z,11Z,14Z)/18:1(11Z)) + Coenzyme A
DG(14:1(9Z)/20:3(8Z,11Z,14Z)/0:0) + Oleoyl-CoA => TG(14:1(9Z)/20:3(8Z,11Z,14Z)/18:1(9Z)) + Coenzyme A
DG(14:1(9Z)/20:3(8Z,11Z,14Z)/0:0) + Linoleoyl-CoA => TG(14:1(9Z)/20:3(8Z,11Z,14Z)/18:2(9Z,12Z)) + Coenzyme A
DG(14:1(9Z)/20:3(8Z,11Z,14Z)/0:0) + γ-Linolenoyl-CoA => TG(14:1(9Z)/20:3(8Z,11Z,14Z)/18:3(6Z,9Z,12Z)) + Coenzyme A
DG(14:1(9Z)/20:3(8Z,11Z,14Z)/0:0) + α-Linolenoyl-CoA => TG(14:1(9Z)/20:3(8Z,11Z,14Z)/18:3(9Z,12Z,15Z)) + Coenzyme A
DG(14:1(9Z)/20:3(8Z,11Z,14Z)/0:0) + Stearidonoyl-CoA => TG(14:1(9Z)/20:3(8Z,11Z,14Z)/18:4(6Z,9Z,12Z,15Z)) + Coenzyme A
DG(14:1(9Z)/20:3(8Z,11Z,14Z)/0:0) + Gondoyl-CoA => TG(14:1(9Z)/20:3(8Z,11Z,14Z)/20:1(11Z)) + Coenzyme A
DG(14:1(9Z)/20:3(8Z,11Z,14Z)/0:0) + Eicosadienoyl-CoA => TG(14:1(9Z)/20:3(8Z,11Z,14Z)/20:2(11Z,14Z)) + Coenzyme A
DG(14:1(9Z)/20:3(8Z,11Z,14Z)/0:0) + Meadoyl-CoA => TG(14:1(9Z)/20:3(8Z,11Z,14Z)/20:3(5Z,8Z,11Z)) + Coenzyme A
DG(14:1(9Z)/20:3(8Z,11Z,14Z)/0:0) + Dihomo-γ-Linolenoyl-CoA => TG(14:1(9Z)/20:3(8Z,11Z,14Z)/20:3(8Z,11Z,14Z)) + Coenzyme A
DG(14:1(9Z)/20:3(8Z,11Z,14Z)/0:0) + Arachidonyl-CoA => TG(14:1(9Z)/20:3(8Z,11Z,14Z)/20:4(5Z,8Z,11Z,14Z)) + Coenzyme A
DG(14:1(9Z)/20:3(8Z,11Z,14Z)/0:0) + Eicosatetraenoyl-CoA => TG(14:1(9Z)/20:3(8Z,11Z,14Z)/20:4(8Z,11Z,14Z,17Z)) + Coenzyme A
DG(14:1(9Z)/20:3(8Z,11Z,14Z)/0:0) + Eicosapentaenoyl-CoA => TG(14:1(9Z)/20:3(8Z,11Z,14Z)/20:5(5Z,8Z,11Z,14Z,17Z)) + Coenzyme A
DG(14:1(9Z)/20:3(8Z,11Z,14Z)/0:0) + Erucoyl-CoA => TG(14:1(9Z)/20:3(8Z,11Z,14Z)/22:1(13Z)) + Coenzyme A
DG(14:1(9Z)/20:3(8Z,11Z,14Z)/0:0) + Docosadienoyl-CoA => TG(14:1(9Z)/20:3(8Z,11Z,14Z)/22:2(13Z,16Z)) + Coenzyme A
DG(14:1(9Z)/20:3(8Z,11Z,14Z)/0:0) + Adrenoyl-CoA => TG(14:1(9Z)/20:3(8Z,11Z,14Z)/22:4(7Z,10Z,13Z,16Z)) + Coenzyme A
DG(14:1(9Z)/20:3(8Z,11Z,14Z)/0:0) + Osbondoyl-CoA => TG(14:1(9Z)/20:3(8Z,11Z,14Z)/22:5(4Z,7Z,10Z,13Z,16Z)) + Coenzyme A
DG(14:1(9Z)/20:3(8Z,11Z,14Z)/0:0) + Clupanodonoyl-CoA => TG(14:1(9Z)/20:3(8Z,11Z,14Z)/22:5(7Z,10Z,13Z,16Z,19Z)) + Coenzyme A
DG(14:1(9Z)/20:3(8Z,11Z,14Z)/0:0) + Docosahexaenoyl-CoA => TG(14:1(9Z)/20:3(8Z,11Z,14Z)/22:6(4Z,7Z,10Z,13Z,16Z,19Z)) + Coenzyme A
DG(14:1(9Z)/20:3(8Z,11Z,14Z)/0:0) + Nervonoyl-CoA => TG(14:1(9Z)/20:3(8Z,11Z,14Z)/24:1(15Z)) + Coenzyme A
DG(14:1(9Z)/20:4(5Z,8Z,11Z,14Z)/0:0) + Eicosadienoyl-CoA => TG(14:1(9Z)/20:4(5Z,8Z,11Z,14Z)/20:2(11Z,14Z)) + Coenzyme A
DG(14:1(9Z)/20:4(5Z,8Z,11Z,14Z)/0:0) + Dihomo-γ-Linolenoyl-CoA => TG(14:1(9Z)/20:4(5Z,8Z,11Z,14Z)/20:3(8Z,11Z,14Z)) + Coenzyme A
DG(14:1(9Z)/20:4(8Z,11Z,14Z,17Z)/0:0) + Eicosadienoyl-CoA => TG(14:1(9Z)/20:4(8Z,11Z,14Z,17Z)/20:2(11Z,14Z)) + Coenzyme A
DG(14:1(9Z)/20:4(8Z,11Z,14Z,17Z)/0:0) + Dihomo-γ-Linolenoyl-CoA => TG(14:1(9Z)/20:4(8Z,11Z,14Z,17Z)/20:3(8Z,11Z,14Z)) + Coenzyme A
DG(14:1(9Z)/20:5(5Z,8Z,11Z,14Z,17Z)/0:0) + Eicosadienoyl-CoA => TG(14:1(9Z)/20:5(5Z,8Z,11Z,14Z,17Z)/20:2(11Z,14Z)) + Coenzyme A
DG(14:1(9Z)/20:5(5Z,8Z,11Z,14Z,17Z)/0:0) + Dihomo-γ-Linolenoyl-CoA => TG(14:1(9Z)/20:5(5Z,8Z,11Z,14Z,17Z)/20:3(8Z,11Z,14Z)) + Coenzyme A
DG(14:1(9Z)/22:0/0:0) + Eicosadienoyl-CoA => TG(14:1(9Z)/22:0/20:2(11Z,14Z)) + Coenzyme A
DG(14:1(9Z)/22:0/0:0) + Dihomo-γ-Linolenoyl-CoA => TG(14:1(9Z)/22:0/20:3(8Z,11Z,14Z)) + Coenzyme A
DG(14:1(9Z)/22:1(13Z)/0:0) + Eicosadienoyl-CoA => TG(14:1(9Z)/22:1(13Z)/20:2(11Z,14Z)) + Coenzyme A
DG(14:1(9Z)/22:1(13Z)/0:0) + Dihomo-γ-Linolenoyl-CoA => TG(14:1(9Z)/22:1(13Z)/20:3(8Z,11Z,14Z)) + Coenzyme A
DG(14:1(9Z)/22:2(13Z,16Z)/0:0) + Eicosadienoyl-CoA => TG(14:1(9Z)/22:2(13Z,16Z)/20:2(11Z,14Z)) + Coenzyme A
DG(14:1(9Z)/22:2(13Z,16Z)/0:0) + Dihomo-γ-Linolenoyl-CoA => TG(14:1(9Z)/22:2(13Z,16Z)/20:3(8Z,11Z,14Z)) + Coenzyme A
DG(14:1(9Z)/22:4(7Z,10Z,13Z,16Z)/0:0) + Eicosadienoyl-CoA => TG(14:1(9Z)/22:4(7Z,10Z,13Z,16Z)/20:2(11Z,14Z)) + Coenzyme A
DG(14:1(9Z)/22:4(7Z,10Z,13Z,16Z)/0:0) + Dihomo-γ-Linolenoyl-CoA => TG(14:1(9Z)/22:4(7Z,10Z,13Z,16Z)/20:3(8Z,11Z,14Z)) + Coenzyme A
DG(14:1(9Z)/22:5(4Z,7Z,10Z,13Z,16Z)/0:0) + Eicosadienoyl-CoA => TG(14:1(9Z)/22:5(4Z,7Z,10Z,13Z,16Z)/20:2(11Z,14Z)) + Coenzyme A
DG(14:1(9Z)/22:5(4Z,7Z,10Z,13Z,16Z)/0:0) + Dihomo-γ-Linolenoyl-CoA => TG(14:1(9Z)/22:5(4Z,7Z,10Z,13Z,16Z)/20:3(8Z,11Z,14Z)) + Coenzyme A
DG(14:1(9Z)/22:5(7Z,10Z,13Z,16Z,19Z)/0:0) + Eicosadienoyl-CoA => TG(14:1(9Z)/22:5(7Z,10Z,13Z,16Z,19Z)/20:2(11Z,14Z)) + Coenzyme A
DG(14:1(9Z)/22:5(7Z,10Z,13Z,16Z,19Z)/0:0) + Dihomo-γ-Linolenoyl-CoA => TG(14:1(9Z)/22:5(7Z,10Z,13Z,16Z,19Z)/20:3(8Z,11Z,14Z)) + Coenzyme A
DG(14:1(9Z)/22:6(4Z,7Z,10Z,13Z,16Z,19Z)/0:0) + Eicosadienoyl-CoA => TG(14:1(9Z)/22:6(4Z,7Z,10Z,13Z,16Z,19Z)/20:2(11Z,14Z)) + Coenzyme A
DG(14:1(9Z)/22:6(4Z,7Z,10Z,13Z,16Z,19Z)/0:0) + Dihomo-γ-Linolenoyl-CoA => TG(14:1(9Z)/22:6(4Z,7Z,10Z,13Z,16Z,19Z)/20:3(8Z,11Z,14Z)) + Coenzyme A
DG(14:1(9Z)/24:0/0:0) + Eicosadienoyl-CoA => TG(14:1(9Z)/24:0/20:2(11Z,14Z)) + Coenzyme A
DG(14:1(9Z)/24:0/0:0) + Dihomo-γ-Linolenoyl-CoA => TG(14:1(9Z)/24:0/20:3(8Z,11Z,14Z)) + Coenzyme A
DG(14:1(9Z)/24:1(15Z)/0:0) + Eicosadienoyl-CoA => TG(14:1(9Z)/24:1(15Z)/20:2(11Z,14Z)) + Coenzyme A
DG(14:1(9Z)/24:1(15Z)/0:0) + Dihomo-γ-Linolenoyl-CoA => TG(14:1(9Z)/24:1(15Z)/20:3(8Z,11Z,14Z)) + Coenzyme A
DG(15:0/14:0/0:0) + Eicosadienoyl-CoA => TG(15:0/14:0/20:2(11Z,14Z)) + Coenzyme A
DG(15:0/14:0/0:0) + Dihomo-γ-Linolenoyl-CoA => TG(15:0/14:0/20:3(8Z,11Z,14Z)) + Coenzyme A
DG(15:0/14:1(9Z)/0:0) + Eicosadienoyl-CoA => TG(15:0/14:1(9Z)/20:2(11Z,14Z)) + Coenzyme A
DG(15:0/14:1(9Z)/0:0) + Dihomo-γ-Linolenoyl-CoA => TG(15:0/14:1(9Z)/20:3(8Z,11Z,14Z)) + Coenzyme A
DG(15:0/15:0/0:0) + Eicosadienoyl-CoA => TG(15:0/15:0/20:2(11Z,14Z)) + Coenzyme A